# Carbon metabolism - Enterobacter sp. PGRG2
KEGG pathway enj01200
Organism: Enterobacter sp. PGRG2 (Prokaryotes > Bacteria > Enterobacteria > Enterobacter)
Derived from the reference map by orthology, which does not show that the pathway is active here.
Class: Pathway map

[Pentose phosphate pathway (Pentose phosphate cycle) (module M00004, complete in this genome)]
(1) beta-D-Glucose 6-phosphate => D-Glucono-1,5-lactone 6-phosphate. beta-D-Glucose 6-phosphate + NADP+ <=> D-Glucono-1,5-lactone 6-phosphate + NADPH + H+ (R02736, EC 1.1.1.363, 1.1.1.49). Catalysed by glucose-6-phosphate 1-dehydrogenase: zwf (QRD42_16285). Alternatively: beta-D-Glucose 6-phosphate + NAD+ <=> D-Glucono-1,5-lactone 6-phosphate + NADH + H+ (R10907, EC 1.1.1.363). Catalysed by glucose-6-phosphate 1-dehydrogenase: zwf.
(2) D-Glucono-1,5-lactone 6-phosphate => 6-Phospho-D-gluconate. D-Glucono-1,5-lactone 6-phosphate + H2O <=> 6-Phospho-D-gluconate (R02035, EC 3.1.1.31). Catalysed by 6-phosphogluconolactonase: pgl (QRD42_11435).
(3) 6-Phospho-D-gluconate => D-Ribulose 5-phosphate. 6-Phospho-D-gluconate + NADP+ <=> D-Ribulose 5-phosphate + CO2 + NADPH + H+ (R01528, EC 1.1.1.44). Catalysed by 6-phosphogluconate dehydrogenase: gndA (QRD42_17345). Alternatively: 6-Phospho-D-gluconate + NAD+ <=> D-Ribulose 5-phosphate + CO2 + NADH + H+ (R10221, EC 1.1.1.343). Catalysed by 6-phosphogluconate dehydrogenase: gndA.
(4) D-Ribulose 5-phosphate <=> D-Xylulose 5-phosphate (R01529, EC 5.1.3.1). Catalysed by ribulose-phosphate 3-epimerase: rpe (QRD42_03430).
(5) From the product of step 3: D-Ribulose 5-phosphate <=> D-Ribose 5-phosphate. D-Ribose 5-phosphate <=> D-Ribulose 5-phosphate (R01056, EC 5.3.1.6). Catalysed by ribose 5-phosphate isomerase A: rpiA (QRD42_01370).
(6) D-Ribose 5-phosphate + D-Xylulose 5-phosphate <=> Sedoheptulose 7-phosphate + D-Glyceraldehyde 3-phosphate. Sedoheptulose 7-phosphate + D-Glyceraldehyde 3-phosphate <=> D-Ribose 5-phosphate + D-Xylulose 5-phosphate (R01641, EC 2.2.1.1). Catalysed by transketolase: tkt (QRD42_08225), QRD42_18360, QRD42_18365, tkt (QRD42_18755).
(7) Sedoheptulose 7-phosphate + D-Glyceraldehyde 3-phosphate <=> D-Erythrose 4-phosphate + D-Fructose 6-phosphate (R08575, EC 2.2.1.2). Catalysed by transaldolase: tal (QRD42_07925), tal (QRD42_18750).
(8) D-Erythrose 4-phosphate + D-Xylulose 5-phosphate <=> D-Fructose 6-phosphate + D-Glyceraldehyde 3-phosphate. D-Fructose 6-phosphate + D-Glyceraldehyde 3-phosphate <=> D-Erythrose 4-phosphate + D-Xylulose 5-phosphate (R01067, EC 2.2.1.1). Catalysed by transketolase: tkt, QRD42_18360, QRD42_18365.
(9) D-Fructose 6-phosphate <=> alpha-D-Glucose 6-phosphate. alpha-D-Glucose 6-phosphate <=> D-Fructose 6-phosphate (R13199, EC 5.3.1.9). Catalysed by glucose-6-phosphate isomerase: pgi (QRD42_06355); glucose-6-phosphate isomerase, archaeal: QRD42_08005.
(10) alpha-D-Glucose 6-phosphate <=> beta-D-Glucose 6-phosphate (R02739, EC 5.3.1.9). Catalysed by glucose-6-phosphate isomerase: pgi; glucose-6-phosphate isomerase, archaeal: QRD42_08005.

[Glycolysis (Embden-Meyerhof pathway), glucose => pyruvate (module M00001, complete in this genome)]
(1) alpha-D-Glucose => alpha-D-Glucose 6-phosphate. ATP + alpha-D-Glucose <=> ADP + alpha-D-Glucose 6-phosphate (R01786, EC 2.7.1.2). Catalysed by glucokinase: glk (QRD42_10395).
(2) alpha-D-Glucose 6-phosphate <=> D-Fructose 6-phosphate. Reaction R13199 (pgi, QRD42_08005), as in step 9 of module M00004.
(3) D-Fructose 6-phosphate => D-Fructose 1,6-bisphosphate. ATP + D-Fructose 6-phosphate <=> ADP + D-Fructose 1,6-bisphosphate (R00756, EC 2.7.1.11). Catalysed by 6-phosphofructokinase 1: pfkA (QRD42_05350); 6-phosphofructokinase 2: pfkB (QRD42_13495).
(4) D-Fructose 1,6-bisphosphate <=> Glycerone phosphate + D-Glyceraldehyde 3-phosphate (R01068, EC 4.1.2.13). Catalysed by fructose-bisphosphate aldolase, class II: fbaA (QRD42_01405); fructose-bisphosphate aldolase, class I: fbaB (QRD42_17635).
(5) Glycerone phosphate <=> D-Glyceraldehyde 3-phosphate. D-Glyceraldehyde 3-phosphate <=> Glycerone phosphate (R01015, EC 5.3.1.1). Catalysed by triosephosphate isomerase (TIM): tpiA (QRD42_05370).
(6) D-Glyceraldehyde 3-phosphate <=> 3-Phospho-D-glyceroyl phosphate. D-Glyceraldehyde 3-phosphate + Orthophosphate + NAD+ <=> 3-Phospho-D-glyceroyl phosphate + NADH + H+ (R01061, EC 1.2.1.12). Catalysed by glyceraldehyde 3-phosphate dehydrogenase (phosphorylating): gapA (QRD42_13295), gap (QRD42_15830).
(7) 3-Phospho-D-glyceroyl phosphate <=> 3-Phospho-D-glycerate. ATP + 3-Phospho-D-glycerate <=> ADP + 3-Phospho-D-glyceroyl phosphate (R01512, EC 2.7.2.3). Catalysed by phosphoglycerate kinase: pgk (QRD42_01410).
(8) 3-Phospho-D-glycerate <=> 2-Phospho-D-glycerate. 2-Phospho-D-glycerate <=> 3-Phospho-D-glycerate (R01518, EC 5.4.2.11, 5.4.2.12). Catalysed by 2,3-bisphosphoglycerate-dependent phosphoglycerate mutase: gpmA (QRD42_11375); 2,3-bisphosphoglycerate-independent phosphoglycerate mutase: gpmM (QRD42_04335); 2,3-bisphosphoglycerate-dependent phosphoglycerate mutase: gpmB (QRD42_07865).
(9) 2-Phospho-D-glycerate <=> Phosphoenolpyruvate. 2-Phospho-D-glycerate <=> Phosphoenolpyruvate + H2O (R00658, EC 4.2.1.11). Catalysed by enolase 1/2/3: eno (QRD42_00645).
(10) Phosphoenolpyruvate => Pyruvate. ATP + Pyruvate <=> ADP + Phosphoenolpyruvate (R00200, EC 2.7.1.40). Catalysed by pyruvate kinase: pykF (QRD42_13670), pyk (QRD42_16295).

[Citrate cycle (TCA cycle, Krebs cycle) (module M00009, complete in this genome)]
(1) Acetyl-CoA + Oxaloacetate <=> Citrate. Citrate + CoA <=> Acetyl-CoA + H2O + Oxaloacetate (R00351, EC 2.3.3.1). Catalysed by citrate synthase: QRD42_11205.
(2) Citrate => Isocitrate. Citrate <=> cis-Aconitate + H2O (R01325, EC 4.2.1.3). Catalysed by aconitate hydratase 2 / 2-methylisocitrate dehydratase: acnB (QRD42_08510); aconitate hydratase A / 2-methylisocitrate dehydratase: acnA (QRD42_15390). Then: Isocitrate <=> cis-Aconitate + H2O (R01900, EC 4.2.1.3). Catalysed by aconitate hydratase 2 / 2-methylisocitrate dehydratase: acnB; aconitate hydratase A / 2-methylisocitrate dehydratase: acnA. Alternatively: Citrate <=> Isocitrate (R01324, EC 4.2.1.3). Catalysed by aconitate hydratase 2 / 2-methylisocitrate dehydratase: acnB; aconitate hydratase A / 2-methylisocitrate dehydratase: acnA.
(3) Isocitrate => 2-Oxoglutarate. Isocitrate + NADP+ <=> Oxalosuccinate + NADPH + H+ (R01899, EC 1.1.1.42). Catalysed by isocitrate dehydrogenase: icd (QRD42_13175). Then: Oxalosuccinate <=> 2-Oxoglutarate + CO2 (R00268, EC 1.1.1.42). Catalysed by isocitrate dehydrogenase: icd. Alternatively: Isocitrate + NADP+ <=> 2-Oxoglutarate + CO2 + NADPH + H+ (R00267, EC 1.1.1.42). Catalysed by isocitrate dehydrogenase: icd.
(4) 2-Oxoglutarate + Enzyme N6-(lipoyl)lysine => [Dihydrolipoyllysine-residue succinyltransferase] S-succinyldihydrolipoyllysine. 2-Oxoglutarate + Thiamin diphosphate <=> 3-Carboxy-1-hydroxypropyl-ThPP + CO2 (R00621, EC 1.2.4.2). Catalysed by 2-oxoglutarate dehydrogenase E1 component: sucA (QRD42_11230). Then: 3-Carboxy-1-hydroxypropyl-ThPP + Enzyme N6-(lipoyl)lysine <=> [Dihydrolipoyllysine-residue succinyltransferase] S-succinyldihydrolipoyllysine + Thiamin diphosphate (R03316, EC 1.2.4.2). Catalysed by 2-oxoglutarate dehydrogenase E1 component: sucA. Alternatively: 2-Oxoglutarate + Enzyme N6-(lipoyl)lysine <=> [Dihydrolipoyllysine-residue succinyltransferase] S-succinyldihydrolipoyllysine + CO2 (R01700, EC 1.2.4.2). Catalysed by 2-oxoglutarate dehydrogenase E1 component: sucA.
(5) [Dihydrolipoyllysine-residue succinyltransferase] S-succinyldihydrolipoyllysine => Succinyl-CoA + Enzyme N6-(dihydrolipoyl)lysine. Succinyl-CoA + Enzyme N6-(dihydrolipoyl)lysine <=> CoA + [Dihydrolipoyllysine-residue succinyltransferase] S-succinyldihydrolipoyllysine (R02570, EC 2.3.1.61). Catalysed by 2-oxoglutarate dehydrogenase E2 component (dihydrolipoamide succinyltransferase): odhB (QRD42_11235).
(6) Enzyme N6-(dihydrolipoyl)lysine => Enzyme N6-(lipoyl)lysine. Enzyme N6-(dihydrolipoyl)lysine + NAD+ <=> Enzyme N6-(lipoyl)lysine + NADH + H+ (R07618, EC 1.8.1.4). Catalysed by dihydrolipoyl dehydrogenase: lpdA (QRD42_08495).
(7) Succinyl-CoA <=> Succinate. ATP + Succinate + CoA <=> ADP + Orthophosphate + Succinyl-CoA (R00405, EC 6.2.1.5). Catalysed by succinyl-CoA synthetase alpha subunit: sucD (QRD42_11245); succinyl-CoA synthetase beta subunit: sucC (QRD42_11240).
(8) Succinate <=> Fumarate. Quinone + Succinate <=> Hydroquinone + Fumarate (R02164, EC 1.3.5.1). Catalysed by succinate dehydrogenase flavoprotein subunit: sdhA (QRD42_11220); succinate dehydrogenase iron-sulfur subunit: QRD42_11225; succinate dehydrogenase cytochrome b subunit: sdhC (QRD42_11210); succinate dehydrogenase membrane anchor subunit: sdhD (QRD42_11215); succinate dehydrogenase flavoprotein subunit: frdA (QRD42_06830); succinate dehydrogenase iron-sulfur subunit: QRD42_06825; succinate dehydrogenase subunit C: frdC (QRD42_06820); succinate dehydrogenase subunit D: frdD (QRD42_06815).
(9) Fumarate <=> (S)-Malate. (S)-Malate <=> Fumarate + H2O (R01082, EC 4.2.1.2). Catalysed by fumarate hydratase, class I: fumA (QRD42_13925); fumarate hydratase, class II: fumC (QRD42_13930).
(10) (S)-Malate <=> Oxaloacetate. (S)-Malate + NAD+ <=> Oxaloacetate + NADH + H+ (R00342, EC 1.1.1.37). Catalysed by malate dehydrogenase: mdh (QRD42_02685).

[Glyoxylate cycle (module M00012, complete in this genome)]
(1) Acetyl-CoA + Oxaloacetate <=> Citrate. Reaction R00351 (QRD42_11205), as in step 1 of module M00009.
(2) Citrate => cis-Aconitate. Reaction R01325 (acnB, acnA), as in step 2 of module M00009.
(3) cis-Aconitate => Isocitrate. Reaction R01900 (acnB, acnA), as in step 2 of module M00009.
(4) Isocitrate => Glyoxylate. Isocitrate <=> Succinate + Glyoxylate (R00479, EC 4.1.3.1). Catalysed by isocitrate/methylisocitrate lyase: aceA (QRD42_06305).
(5) Acetyl-CoA + Glyoxylate <=> (S)-Malate. (S)-Malate + CoA <=> Acetyl-CoA + H2O + Glyoxylate (R00472, EC 2.3.3.9). Catalysed by malate synthase: aceB (QRD42_06300).
(6) (S)-Malate <=> Oxaloacetate. Reaction R00342 (mdh), as in step 10 of module M00009.

[Entner-Doudoroff pathway, glucose-6P => glyceraldehyde-3P + pyruvate (module M00008, complete in this genome)]
(1) beta-D-Glucose 6-phosphate => D-Glucono-1,5-lactone 6-phosphate. Reaction R02736 (zwf), as in step 1 of module M00004.
(2) D-Glucono-1,5-lactone 6-phosphate => 6-Phospho-D-gluconate. Reaction R02035 (pgl), as in step 2 of module M00004.
(3) 6-Phospho-D-gluconate => 2-Dehydro-3-deoxy-6-phospho-D-gluconate. 6-Phospho-D-gluconate <=> 2-Dehydro-3-deoxy-6-phospho-D-gluconate + H2O (R02036, EC 4.2.1.12). Catalysed by phosphogluconate dehydratase: edd (QRD42_16280).
(4) 2-Dehydro-3-deoxy-6-phospho-D-gluconate <=> D-Glyceraldehyde 3-phosphate + Pyruvate (R05605, EC 4.1.2.14). Catalysed by 2-dehydro-3-deoxyphosphogluconate aldolase / (4S)-4-hydroxy-2-oxoglutarate aldolase: kdgA (QRD42_16275).

[Glycine cleavage system (module M00621, complete in this genome)]
(1) Glycine + Lipoylprotein <=> [Protein]-S8-aminomethyldihydrolipoyllysine + CO2 (R03425, EC 1.4.4.2). Catalysed by glycine cleavage system P protein (glycine dehydrogenase): gcvP (QRD42_01315).
(2) [Protein]-S8-aminomethyldihydrolipoyllysine + Tetrahydrofolate <=> Dihydrolipoylprotein + 5,10-Methylenetetrahydrofolate + Ammonia (R04125, EC 2.1.2.10). Catalysed by glycine cleavage system T protein (aminomethyltransferase): gcvT (QRD42_01325).
(3) Dihydrolipoylprotein => Lipoylprotein. Dihydrolipoylprotein + NAD+ <=> Lipoylprotein + NADH + H+ (R03815, EC 1.8.1.4). Catalysed by dihydrolipoyl dehydrogenase: lpdA.
(4) From the substrate of step 2: Glycine + Tetrahydrofolate => Ammonia + 5,10-Methylenetetrahydrofolate. Glycine + Tetrahydrofolate + NAD+ <=> 5,10-Methylenetetrahydrofolate + Ammonia + CO2 + NADH + H+ (R01221, EC 1.4.1.27). Catalysed by glycine cleavage system P protein (glycine dehydrogenase): gcvP; dihydrolipoyl dehydrogenase: lpdA; glycine cleavage system T protein (aminomethyltransferase): gcvT; glycine cleavage system H protein: gcvH (QRD42_01320).

[Serine biosynthesis, glycerate-3P => serine (module M00020, complete in this genome)]
(1) 3-Phospho-D-glycerate => 3-Phosphonooxypyruvate. 3-Phospho-D-glycerate + NAD+ <=> 3-Phosphonooxypyruvate + NADH + H+ (R01513, EC 1.1.1.95). Catalysed by D-3-phosphoglycerate dehydrogenase / 2-oxoglutarate reductase: serA (QRD42_01365).
(2) 3-Phosphonooxypyruvate => O-Phospho-L-serine. O-Phospho-L-serine + 2-Oxoglutarate <=> 3-Phosphonooxypyruvate + L-Glutamate (R04173, EC 2.6.1.52). Catalysed by phosphoserine aminotransferase: serC (QRD42_12260).
(3) O-Phospho-L-serine => L-Serine. O-Phospho-L-serine + H2O <=> L-Serine + Orthophosphate (R00582, EC 3.1.3.3). Catalysed by phosphoserine phosphatase: serB (QRD42_07830).

[Pyruvate oxidation, pyruvate => acetyl-CoA (module M00307, complete in this genome)]
(1) Pyruvate + Thiamin diphosphate => 2-(alpha-Hydroxyethyl)thiamine diphosphate. Pyruvate + Thiamin diphosphate <=> 2-(alpha-Hydroxyethyl)thiamine diphosphate + CO2 (R00014, EC 1.2.4.1). Catalysed by pyruvate dehydrogenase E1 component: aceE (QRD42_08485).
(2) 2-(alpha-Hydroxyethyl)thiamine diphosphate + Enzyme N6-(lipoyl)lysine <=> [Dihydrolipoyllysine-residue acetyltransferase] S-acetyldihydrolipoyllysine + Thiamin diphosphate (R03270, EC 1.2.4.1). Catalysed by pyruvate dehydrogenase E1 component: aceE.
(3) [Dihydrolipoyllysine-residue acetyltransferase] S-acetyldihydrolipoyllysine => Acetyl-CoA + Enzyme N6-(dihydrolipoyl)lysine. Acetyl-CoA + Enzyme N6-(dihydrolipoyl)lysine <=> CoA + [Dihydrolipoyllysine-residue acetyltransferase] S-acetyldihydrolipoyllysine (R02569, EC 2.3.1.12). Catalysed by pyruvate dehydrogenase E2 component (dihydrolipoyllysine-residue acetyltransferase): aceF (QRD42_08490).
- Alternative to steps 1-3: Pyruvate => Acetyl-CoA. Pyruvate + CoA + NAD+ <=> Acetyl-CoA + CO2 + NADH + H+ (R00209, EC 1.2.1.104). Catalysed by pyruvate dehydrogenase E1 component: aceE; dihydrolipoyl dehydrogenase: lpdA; pyruvate dehydrogenase E2 component (dihydrolipoyllysine-residue acetyltransferase): aceF. Alternatively: 2 Reduced ferredoxin + Acetyl-CoA + CO2 + 2 H+ <=> 2 Oxidized ferredoxin + Pyruvate + CoA (R01196, EC 1.2.7.1). Catalysed by pyruvate-ferredoxin/flavodoxin oxidoreductase: nifJ (QRD42_15160). Alternatively: Pyruvate + CoA + Oxidized flavodoxin <=> Acetyl-CoA + CO2 + Reduced flavodoxin (R10866, EC 1.2.8.1). Catalysed by pyruvate-ferredoxin/flavodoxin oxidoreductase: nifJ.
(4) Enzyme N6-(dihydrolipoyl)lysine => Enzyme N6-(lipoyl)lysine. Reaction R07618 (lpdA), as in step 6 of module M00009.

[Cysteine biosynthesis, serine => cysteine (module M00021, complete in this genome)]
(1) L-Serine => O-Acetyl-L-serine. L-Serine + Acetyl-CoA <=> O-Acetyl-L-serine + CoA (R00586, EC 2.3.1.30). Catalysed by serine O-acetyltransferase: cysE (QRD42_04310).
(2) O-Acetyl-L-serine + Hydrogen sulfide => L-Cysteine. O-Acetyl-L-serine + Hydrogen sulfide <=> L-Cysteine + Acetate (R00897, EC 2.5.1.47). Catalysed by cysteine synthase: QRD42_09675, cysK (QRD42_10275).

[Phosphate acetyltransferase-acetate kinase pathway, acetyl-CoA => acetate (module M00579, complete in this genome)]
(1) Acetyl-CoA <=> Acetyl phosphate. Acetyl-CoA + Orthophosphate <=> CoA + Acetyl phosphate (R00230, EC 2.3.1.8). Catalysed by phosphate acetyltransferase: pta (QRD42_18355).
(2) Acetyl phosphate <=> Acetate. ATP + Acetate <=> ADP + Acetyl phosphate (R00315, EC 2.7.2.1). Catalysed by acetate kinase: ackA (QRD42_18350).

[Reductive pentose phosphate cycle (Calvin cycle) (module M00165, partly present)]
(1) CO2 + D-Ribulose 1,5-bisphosphate => 3-Phospho-D-glycerate. Reaction R00024. No gene is listed for this step.
(2) 3-Phospho-D-glycerate <=> 3-Phospho-D-glyceroyl phosphate. Reaction R01512 (pgk), as in step 7 of module M00001.
(3) 3-Phospho-D-glyceroyl phosphate <=> D-Glyceraldehyde 3-phosphate. Reaction R01061 (gapA, gap), as in step 6 of module M00001.
(4) D-Glyceraldehyde 3-phosphate <=> Glycerone phosphate. Reaction R01015 (tpiA), as in step 5 of module M00001.
(5) D-Glyceraldehyde 3-phosphate + Glycerone phosphate <=> D-Fructose 1,6-bisphosphate. Reaction R01068 (fbaA, fbaB), as in step 4 of module M00001.
(6) D-Fructose 1,6-bisphosphate => D-Fructose 6-phosphate. D-Fructose 1,6-bisphosphate + H2O <=> D-Fructose 6-phosphate + Orthophosphate (R00762, EC 3.1.3.11). Catalysed by fructose-1,6-bisphosphatase II: glpX (QRD42_05390); fructose-1,6-bisphosphatase I: fbp (QRD42_07260).
(7) D-Fructose 6-phosphate + D-Glyceraldehyde 3-phosphate <=> D-Erythrose 4-phosphate + D-Xylulose 5-phosphate. Reaction R01067 (tkt, QRD42_18360, QRD42_18365), as in step 8 of module M00004.
(8) D-Erythrose 4-phosphate + Glycerone phosphate => Sedoheptulose 1,7-bisphosphate. Sedoheptulose 1,7-bisphosphate <=> Glycerone phosphate + D-Erythrose 4-phosphate (R01829, EC 4.1.2.13). Catalysed by fructose-bisphosphate aldolase, class II: fbaA; fructose-bisphosphate aldolase, class I: fbaB.
(9) From the product of step 7: D-Erythrose 4-phosphate + D-Fructose 6-phosphate <=> Sedoheptulose 7-phosphate + D-Glyceraldehyde 3-phosphate. Reaction R08575 (tal), as in step 7 of module M00004.
(10) From the product of step 8: Sedoheptulose 1,7-bisphosphate => Sedoheptulose 7-phosphate. Reaction R01845. No gene is listed for this step.
(11) Sedoheptulose 7-phosphate + D-Glyceraldehyde 3-phosphate <=> D-Ribose 5-phosphate + D-Xylulose 5-phosphate. Reaction R01641 (tkt, QRD42_18360, QRD42_18365), as in step 6 of module M00004.
(12) D-Ribose 5-phosphate <=> D-Ribulose 5-phosphate. Reaction R01056 (rpiA), as in step 5 of module M00004.
(13) From the product of step 11: D-Xylulose 5-phosphate <=> D-Ribulose 5-phosphate. Reaction R01529 (rpe), as in step 4 of module M00004.
(14) D-Ribulose 5-phosphate => D-Ribulose 1,5-bisphosphate. ATP + D-Ribulose 5-phosphate <=> ADP + D-Ribulose 1,5-bisphosphate (R01523, EC 2.7.1.19). Catalysed by phosphoribulokinase: QRD42_03345.

[Reductive citrate cycle (Arnon-Buchanan cycle) (module M00173, partly present)]
(1) Acetyl-CoA <=> Pyruvate. Reaction R01196 (nifJ), as in the alternative to steps 1-3 of module M00307. Alternatively: Reaction R10866 (nifJ), as in the alternative to steps 1-3 of module M00307.
(2) Pyruvate => Phosphoenolpyruvate. ATP + Pyruvate + H2O <=> AMP + Phosphoenolpyruvate + Orthophosphate (R00199, EC 2.7.9.2). Catalysed by pyruvate, water dikinase: ppsA (QRD42_13600).
(3) Phosphoenolpyruvate => Oxaloacetate. Orthophosphate + Oxaloacetate <=> H2O + Phosphoenolpyruvate + CO2 (R00345, EC 4.1.1.31). Catalysed by phosphoenolpyruvate carboxylase: ppc (QRD42_05485).
(4) Oxaloacetate <=> (S)-Malate. Reaction R00342 (mdh), as in step 10 of module M00009.
(5) (S)-Malate <=> Fumarate. Reaction R01082 (fumA, fumC), as in step 9 of module M00009.
(6) Fumarate <=> Succinate. Reaction R02164 (sdhA, QRD42_11225, sdhC, sdhD, frdA, QRD42_06825, frdC, frdD), as in step 8 of module M00009.
(7) Succinate <=> Succinyl-CoA. Reaction R00405 (sucD, sucC), as in step 7 of module M00009.
(8) Succinyl-CoA <=> 2-Oxoglutarate. Reaction R01197. No gene is listed for this step.
(9) 2-Oxoglutarate <=> Isocitrate. Reaction R00267 (icd), as in step 3 of module M00009.
(10) Isocitrate => cis-Aconitate. Reaction R01900 (acnB, acnA), as in step 2 of module M00009.
(11) cis-Aconitate => Citrate. Reaction R01325 (acnB, acnA), as in step 2 of module M00009.
(12) Citrate => (3S)-Citryl-CoA. Reaction R01322. No gene is listed for this step.
(13) (3S)-Citryl-CoA => Oxaloacetate + Acetyl-CoA. Reaction R00354. No gene is listed for this step.

[Further reactions]
- Acetyl-CoA => Malonyl-CoA. ATP + Acetyl-CoA + HCO3- <=> ADP + Orthophosphate + Malonyl-CoA (R00742, EC 6.4.1.2). Catalysed by acetyl-CoA carboxylase, biotin carboxylase subunit: accC (QRD42_02790); acetyl-CoA carboxylase carboxyl transferase subunit alpha: accA (QRD42_08815); acetyl-CoA carboxylase carboxyl transferase subunit beta: accD (QRD42_18475); acetyl-CoA carboxylase biotin carboxyl carrier protein: accB (QRD42_02785).
- 3-Hydroxypropionyl-CoA => Propenoyl-CoA. 3-Hydroxypropionyl-CoA <=> Propenoyl-CoA + H2O (R03045, EC 4.2.1.17). Catalysed by 3-hydroxyacyl-CoA dehydrogenase / enoyl-CoA hydratase / 3-hydroxybutyryl-CoA epimerase: fadJ (QRD42_10485); 3-hydroxyacyl-CoA dehydrogenase / enoyl-CoA hydratase / 3-hydroxybutyryl-CoA epimerase / enoyl-CoA isomerase: fadB (QRD42_06055).
- Crotonoyl-CoA <=> (S)-3-Hydroxybutanoyl-CoA. (S)-3-Hydroxybutanoyl-CoA <=> Crotonoyl-CoA + H2O (R03026, EC 4.2.1.17). Catalysed by 3-hydroxyacyl-CoA dehydrogenase / enoyl-CoA hydratase / 3-hydroxybutyryl-CoA epimerase: fadJ; 3-hydroxyacyl-CoA dehydrogenase / enoyl-CoA hydratase / 3-hydroxybutyryl-CoA epimerase / enoyl-CoA isomerase: fadB.
- (S)-3-Hydroxybutanoyl-CoA <=> Acetoacetyl-CoA. (S)-3-Hydroxybutanoyl-CoA + NAD+ <=> Acetoacetyl-CoA + NADH + H+ (R01975, EC 1.1.1.35). Catalysed by 3-hydroxyacyl-CoA dehydrogenase / enoyl-CoA hydratase / 3-hydroxybutyryl-CoA epimerase: fadJ; 3-hydroxyacyl-CoA dehydrogenase / enoyl-CoA hydratase / 3-hydroxybutyryl-CoA epimerase / enoyl-CoA isomerase: fadB.
- Acetoacetyl-CoA <=> Acetyl-CoA. 2 Acetyl-CoA <=> CoA + Acetoacetyl-CoA (R00238, EC 2.3.1.9). Catalysed by acetyl-CoA C-acetyltransferase: QRD42_01055.
- Hydrogen peroxide => Oxygen. 2 Hydrogen peroxide <=> Oxygen + 2 H2O (R00009, EC 1.11.1.6). Catalysed by catalase: katE (QRD42_13450), katA (QRD42_18175).
- Glycine => L-Serine. 5,10-Methylenetetrahydrofolate + Glycine + H2O <=> Tetrahydrofolate + L-Serine (R00945, EC 2.1.2.1). Catalysed by glycine hydroxymethyltransferase: glyA (QRD42_19190).
- (S)-Malate <=> Pyruvate. (S)-Malate + NAD+ <=> Pyruvate + CO2 + NADH + H+ (R00214, EC 1.1.1.38). Catalysed by malate dehydrogenase (oxaloacetate-decarboxylating): QRD42_14650.
- Acetate => Acetyl-CoA. ATP + Acetate + CoA <=> AMP + Diphosphate + Acetyl-CoA (R00235, EC 6.2.1.1). Catalysed by acetyl-CoA synthetase: acs (QRD42_06590).
- CO2 => Formate. CO2 + Hydrogen <=> Formate (R12754, EC 1.17.98.5). Catalysed by formate dehydrogenase (hydrogenase) / hydrogen-dependent carbon dioxide reductase: fdhF (QRD42_00335), fdhF (QRD42_06600).
- 10-Formyltetrahydrofolate => 5,10-Methenyltetrahydrofolate. 5,10-Methenyltetrahydrofolate + H2O <=> 10-Formyltetrahydrofolate + H+ (R01655, EC 3.5.4.9). Catalysed by methylenetetrahydrofolate dehydrogenase (NADP+) / methenyltetrahydrofolate cyclohydrolase: folD (QRD42_10025).
- 5,10-Methenyltetrahydrofolate => 5,10-Methylenetetrahydrofolate. 5,10-Methylenetetrahydrofolate + NADP+ <=> 5,10-Methenyltetrahydrofolate + NADPH (R01220, EC 1.5.1.5). Catalysed by methylenetetrahydrofolate dehydrogenase (NADP+) / methenyltetrahydrofolate cyclohydrolase: folD.
- 5,10-Methylenetetrahydrofolate => 5-Methyltetrahydrofolate. 5-Methyltetrahydrofolate + NAD+ <=> 5,10-Methylenetetrahydrofolate + NADH + H+ (R07168, EC 1.5.1.54). Catalysed by methylenetetrahydrofolate reductase (NADH): metF (QRD42_05465).
- 2-Dehydro-3-deoxy-D-gluconate => 2-Dehydro-3-deoxy-6-phospho-D-gluconate. ATP + 2-Dehydro-3-deoxy-D-gluconate <=> ADP + 2-Dehydro-3-deoxy-6-phospho-D-gluconate (R01541, EC 2.7.1.45). Catalysed by 2-dehydro-3-deoxygluconokinase: QRD42_05745, QRD42_05920.
- Oxaloacetate => Phosphoenolpyruvate. ATP + Oxaloacetate <=> ADP + Phosphoenolpyruvate + CO2 (R00341, EC 4.1.1.49). Catalysed by phosphoenolpyruvate carboxykinase (ATP): pckA (QRD42_03510).
- (S)-Malate <=> Pyruvate + CO2. (S)-Malate + NADP+ <=> Pyruvate + CO2 + NADPH + H+ (R00216, EC 1.1.1.40). Catalysed by malate dehydrogenase (oxaloacetate-decarboxylating)(NADP+): maeB (QRD42_18745).
- D-Ribose 5-phosphate <=> 5-Phospho-alpha-D-ribose 1-diphosphate. ATP + D-Ribose 5-phosphate <=> AMP + 5-Phospho-alpha-D-ribose 1-diphosphate (R01049, EC 2.7.6.1). Catalysed by ribose-phosphate pyrophosphokinase: prs (QRD42_15740).
- (Z)-But-2-ene-1,2,3-tricarboxylate <=> (2S,3R)-3-Hydroxybutane-1,2,3-tricarboxylate. (2S,3R)-3-Hydroxybutane-1,2,3-tricarboxylate <=> (Z)-But-2-ene-1,2,3-tricarboxylate + H2O (R04425, EC 4.2.1.99). Catalysed by aconitate hydratase 2 / 2-methylisocitrate dehydratase: acnB; aconitate hydratase A / 2-methylisocitrate dehydratase: acnA.
- Succinate semialdehyde <=> 4-Hydroxybutanoic acid. 4-Hydroxybutanoic acid + NAD+ <=> Succinate semialdehyde + NADH + H+ (R01644, EC 1.1.1.61). Catalysed by 4-hydroxybutyrate dehydrogenase / sulfolactaldehyde 3-reductase: yihU (QRD42_05080).
- 2-Oxoglutarate => Succinyl-CoA. 2-Oxoglutarate + CoA + NAD+ <=> Succinyl-CoA + CO2 + NADH + H+ (R08549, EC 1.2.1.105). Catalysed by 2-oxoglutarate dehydrogenase E1 component: sucA; dihydrolipoyl dehydrogenase: lpdA; 2-oxoglutarate dehydrogenase E2 component (dihydrolipoamide succinyltransferase): odhB.
- alpha-D-Glucose 6-phosphate <=> beta-D-Fructose 6-phosphate (R02740, EC 5.3.1.9). Catalysed by glucose-6-phosphate isomerase: pgi; glucose-6-phosphate isomerase, archaeal: QRD42_08005.
- L-Serine => Ammonia + Pyruvate. L-Serine <=> Pyruvate + Ammonia (R00220, EC 4.3.1.17, 4.3.1.19). Catalysed by L-serine dehydratase: QRD42_00730, sdaA (QRD42_16065); threonine dehydratase: tdcB (QRD42_01400), ilvA (QRD42_05625); L-serine/L-threonine ammonia-lyase: QRD42_14245.
- Ammonia => Carbamoyl phosphate. ATP + Ammonia + HCO3- <=> ADP + Carbamoyl phosphate + H2O (R00150, EC 2.7.2.2). Catalysed by carbamate kinase: QRD42_07405.
- Formate => CO2. Formate + NAD+ <=> H+ + CO2 + NADH (R00519, EC 1.17.1.9). Catalysed by formate dehydrogenase major subunit: fdnG (QRD42_05175); formate dehydrogenase iron-sulfur subunit: fdxH (QRD42_05170); formate dehydrogenase subunit gamma: fdoI (QRD42_05165).
- D-Gluconic acid => 6-Phospho-D-gluconate. ATP + D-Gluconic acid <=> ADP + 6-Phospho-D-gluconate (R01737, EC 2.7.1.12). Catalysed by gluconokinase: gntK (QRD42_03645).
- Formaldehyde => Formate. S-Formylglutathione + H2O <=> Formate + Glutathione (R00527, EC 3.1.2.12). Catalysed by S-formylglutathione hydrolase: fghA (QRD42_17905).
- Formaldehyde => Formate. S-(Hydroxymethyl)glutathione + NAD+ <=> S-Formylglutathione + NADH + H+ (R06983, EC 1.1.1.284). Catalysed by S-(hydroxymethyl)glutathione dehydrogenase / alcohol dehydrogenase: QRD42_15040.

[Modules complete in this genome]
- Serine biosynthesis, glycerate-3P => serine (M00020)
- Cysteine biosynthesis, serine => cysteine (M00021)
- Citrate cycle, first carbon oxidation, oxaloacetate => 2-oxoglutarate (M00010)
- Citrate cycle, second carbon oxidation, 2-oxoglutarate => oxaloacetate (M00011)
- Glyoxylate cycle (M00012)
- Glycolysis, core module involving three-carbon compounds (M00002)
- Pentose phosphate pathway (Pentose phosphate cycle) (M00004)
- PRPP biosynthesis, ribose-5P => PRPP (M00005)
- Pentose phosphate pathway, oxidative phase, glucose-6P => ribulose-5P (M00006)
- Glycolysis (Embden-Meyerhof pathway), glucose => pyruvate (M00001)
- Pentose phosphate pathway, non-oxidative phase, fructose-6P => ribose-5P (M00007)
- Entner-Doudoroff pathway, glucose-6P => glyceraldehyde-3P + pyruvate (M00008)
- Citrate cycle (TCA cycle, Krebs cycle) (M00009)
- Glycine cleavage system (M00621)
- Phosphate acetyltransferase-acetate kinase pathway, acetyl-CoA => acetate (M00579)
- CAM (Crassulacean acid metabolism), dark (M00168)
- Pyruvate oxidation, pyruvate => acetyl-CoA (M00307)
